blankName (saracardoso/Metabolic_Models): C5-branched dibasic acid metabolism
Organism: Homo sapiens
8 reactions and 3 genes.

reaction | equation | compartment | EC | gene rule | PMID
MAR08664 | (3S)-citramalyl-CoA → H2O + itaconyl-CoA | mitochondria | 4.2.1.56 | - | - Closed in the default model.
MAR08662 | CoA + GTP + itaconate ⇌ GDP + itaconyl-CoA + Pi | mitochondria | 6.2.1.5 | (SUCLG1 and SUCLG2) or (SUCLA2 and SUCLG1) | -
MAR08663 | ADP + itaconyl-CoA + Pi ⇌ ATP + CoA + itaconate | mitochondria | 6.2.1.5 | (SUCLG1 and SUCLG2) or (SUCLA2 and SUCLG1) | -
MAR08665 | (3S)-citramalyl-CoA → H2O + mesaconyl-CoA | mitochondria | 4.2.1.56 | - | - Closed in the default model.
MAR08667 | ADP + mesaconyl-CoA + Pi ⇌ ATP + CoA + mesaconate | mitochondria | 6.2.1.5 | (SUCLG1 and SUCLG2) or (SUCLA2 and SUCLG1) | -
MAR08668 | CoA + GTP + mesaconate ⇌ GDP + mesaconyl-CoA + Pi | mitochondria | 6.2.1.5 | (SUCLG1 and SUCLG2) or (SUCLA2 and SUCLG1) | -
MAR08669 | H2O + mesaconyl-CoA → acetyl-CoA + pyruvate | mitochondria | - | - | - Closed in the default model.
MAR08666 | (3S)-citramalyl-CoA → acetyl-CoA + pyruvate | mitochondria | 4.1.3.25 | - | - Closed in the default model.